# Sulfur metabolism - Bacillus sp. V3
KEGG pathway bacv00920
Organism: Bacillus sp. V3 (Prokaryotes > Bacteria > Bacilli > Bacillus)
Projected from a reference pathway through KEGG orthologs, so not all of it need apply to this organism.
Only part of this genome's gene assignments is listed here.
Class: Metabolism > Energy metabolism

[Cysteine biosynthesis, serine => cysteine (module M00021, complete in this genome)]
Step 1: L-Serine => O-Acetyl-L-serine. L-Serine + Acetyl-CoA <=> O-Acetyl-L-serine + CoA (R00586, EC 2.3.1.30). Catalysed by serine O-acetyltransferase: cysE (I7V34_17245).
Step 2: O-Acetyl-L-serine + Hydrogen sulfide => L-Cysteine. O-Acetyl-L-serine + Hydrogen sulfide <=> L-Cysteine + Acetate (R00897, EC 2.5.1.47). Catalysed by cysteine synthase: cysK (I7V34_11690), cysK (I7V34_17075).

[Further reactions]
  3'-Phosphoadenylyl sulfate => Adenylyl sulfate. 3'-Phosphoadenylyl sulfate + H2O <=> Adenylyl sulfate + Orthophosphate (R00508, EC 3.1.3.7). Catalysed by bifunctional oligoribonuclease and PAP phosphatase NrnA: I7V34_11325.
  L-Homocysteine => Hydrogen sulfide. L-Homocysteine + H2O <=> Hydrogen sulfide + Ammonia + 2-Oxobutanoate (R01283, EC 4.4.1.2). Catalysed by cystathionine gamma-lyase / homocysteine desulfhydrase: I7V34_10320.
  Thiosulfate => Sulfite. Thiosulfate + Cyanide ion <=> Sulfite + Thiocyanate (R01931, EC 2.8.1.1). Catalysed by thiosulfate/3-mercaptopyruvate sulfurtransferase: I7V34_08505.

[Modules complete in this genome]
  Cysteine biosynthesis, serine => cysteine (M00021)
